Taurine and hypotaurine metabolism in Clostridiales bacterium CIM:MAG 491 (metagenomic species pangenome msp_0725)
Subsystem of Gut microbiome atlas model msp_0725, a genome-scale metabolic model of Clostridiales bacterium CIM:MAG 491 (metagenomic species pangenome msp_0725). It holds 3 reactions.
The model file names no subsystems; reactions are grouped by the subsystem or pathway that their identifiers have in BiGG, VMH, KEGG or MetaCyc, so a group may be only a fragment of its pathway.

1. Acetyl-CoA:orthophosphate acetyltransferase (rxn00173), EC 2.3.1.8
   Phosphate + Acetyl-CoA + H+ ⇌ CoA + Acetylphosphate  (cytosol)

2. ATP:acetate phosphotransferase (rxn00225), EC 2.7.2.1, 2.7.2.15
   ADP + Acetylphosphate → ATP + Acetate + H+  (cytosol)

3. rxn01758
   H2O + NAD + 3-Sulfinoalanine → NADH + H+ + L-Cysteate  (cytosol)